Arachidonic acid metabolism in Mus musculus (part 2 of 2)
Subsystem of Mus musculus (SchroederLabWSU/ecMMU1868-TPS), a genome-scale metabolic model of Mus musculus. It holds 217 reactions and 53 genes.

93. Unspecific Monooxygenase
   Arachidonate + H+ + NADPH + Oxygen + 0.112999 prot_D3Z7F1 -> 5,6-Epoxy-8,11,14-eicosatrienoic Acid + H2O + NADP+  (cytoplasm)
   Genes: Cyp2s1

94. Unspecific Monooxygenase
   Arachidonate + H+ + NADPH + Oxygen + 4.29393 prot_B2RY43 -> 5,6-Epoxy-8,11,14-eicosatrienoic Acid + H2O + NADP+  (cytoplasm)
   Genes: Cyp4f40

95. Unspecific Monooxygenase
   Arachidonate + H+ + NADPH + Oxygen + 0.105531 prot_A0A3Q4EC89 -> 5,6-Epoxy-8,11,14-eicosatrienoic Acid + H2O + NADP+  (cytoplasm)
   Genes: Cyp4f14

96. Unspecific Monooxygenase
   Arachidonate + H+ + NADPH + Oxygen + 3.29141 prot_Q6A152 -> 5,6-Epoxy-8,11,14-eicosatrienoic Acid + H2O + NADP+  (cytoplasm)
   Genes: Cyp4x1

97. Unspecific Monooxygenase
   Arachidonate + H+ + NADPH + Oxygen + 11.7409 prot_Q8VCA4 -> 5,6-Epoxy-8,11,14-eicosatrienoic Acid + H2O + NADP+  (cytoplasm)
   Genes: Cyp4f15

98. Unspecific Monooxygenase
   Arachidonate + H+ + NADPH + Oxygen + 0.179346 prot_Q3UEN8 -> 5,6-Epoxy-8,11,14-eicosatrienoic Acid + H2O + NADP+  (cytoplasm)
   Genes: Cyp3a11

99. Unspecific Monooxygenase
   Arachidonate + H+ + NADPH + Oxygen + 0.129071 prot_G3X8Q9 -> 5,6-Epoxy-8,11,14-eicosatrienoic Acid + H2O + NADP+  (cytoplasm)
   Genes: Cyp2b10

100. Unspecific Monooxygenase
   Arachidonate + H+ + NADPH + Oxygen + 7.25081 prot_P33267 -> 5,6-Epoxy-8,11,14-eicosatrienoic Acid + H2O + NADP+  (cytoplasm)
   Genes: Cyp2f2

101. Unspecific Monooxygenase
   Arachidonate + H+ + NADPH + Oxygen + 0.128863 prot_P15392 -> 5,6-Epoxy-8,11,14-eicosatrienoic Acid + H2O + NADP+  (cytoplasm)
   Genes: Cyp2a4

102. Unspecific Monooxygenase
   Arachidonate + H+ + NADPH + Oxygen + 0.0342229 prot_F7B9W9 -> 5,6-Epoxy-8,11,14-eicosatrienoic Acid + H2O + NADP+  (cytoplasm)
   Genes: Cyp2a5

103. Unspecific Monooxygenase
   Arachidonate + H+ + NADPH + Oxygen + 0.131597 prot_Q9JMA7 -> 5,6-Epoxy-8,11,14-eicosatrienoic Acid + H2O + NADP+  (cytoplasm)
   Genes: Cyp3a41a

104. Unspecific Monooxygenase
   Arachidonate + H+ + NADPH + Oxygen + 1.11748 prot_Q9EQW4 -> 5,6-Epoxy-8,11,14-eicosatrienoic Acid + H2O + NADP+  (cytoplasm)
   Genes: Cyp3a44

105. Unspecific Monooxygenase
   Arachidonate + H+ + NADPH + Oxygen + 0.209243 prot_Q2KHL4 -> 5,6-Epoxy-8,11,14-eicosatrienoic Acid + H2O + NADP+  (cytoplasm)
   Genes: Cyp3a16

106. Unspecific Monooxygenase
   Arachidonate + H+ + NADPH + Oxygen + 0.127306 prot_Q9D816 -> 5,6-Epoxy-8,11,14-eicosatrienoic Acid + H2O + NADP+  (cytoplasm)
   Genes: Cyp2c55

107. Unspecific Monooxygenase
   Arachidonate + H+ + NADPH + Oxygen + 0.113145 prot_A0A1B0GSV7 -> 5,6-Epoxy-8,11,14-eicosatrienoic Acid + H2O + NADP+  (cytoplasm)
   Genes: Cyp2e1

108. Unspecific Monooxygenase
   Arachidonate + H+ + NADPH + Oxygen + 0.131155 prot_O54750 -> 5,6-Epoxy-8,11,14-eicosatrienoic Acid + H2O + NADP+  (cytoplasm)
   Genes: Cyp2j6

109. Unspecific Monooxygenase
   Arachidonate + H+ + NADPH + Oxygen + 5.37369 prot_Q91W87 -> 8,9-Epoxyeicosatrienoic Acid + H2O + NADP+  (cytoplasm)
   Genes: Cyp2d22

110. Unspecific Monooxygenase
   Arachidonate + H+ + NADPH + Oxygen + 0.107889 prot_C3UPC8 -> 8,9-Epoxyeicosatrienoic Acid + H2O + NADP+  (cytoplasm)
   Genes: Cyp19a1

111. Unspecific Monooxygenase
   Arachidonate + H+ + NADPH + Oxygen + 163.243 prot_Q8BRY0 -> 8,9-Epoxyeicosatrienoic Acid + H2O + NADP+  (cytoplasm)
   Genes: Cyp1b1

112. Unspecific Monooxygenase
   Arachidonate + H+ + NADPH + Oxygen + 198.571 prot_D6RJ25 -> 8,9-Epoxyeicosatrienoic Acid + H2O + NADP+  (cytoplasm)
   Genes: Cyp2c66

113. Unspecific Monooxygenase
   Arachidonate + H+ + NADPH + Oxygen + 0.127567 prot_Q148B1 -> 8,9-Epoxyeicosatrienoic Acid + H2O + NADP+  (cytoplasm)
   Genes: Cyp2c65

114. Unspecific Monooxygenase
   Arachidonate + H+ + NADPH + Oxygen + 0.127608 prot_P56655 -> 8,9-Epoxyeicosatrienoic Acid + H2O + NADP+  (cytoplasm)
   Genes: Cyp2c38

115. Unspecific Monooxygenase
   Arachidonate + H+ + NADPH + Oxygen + 0.126443 prot_Q64458 -> 8,9-Epoxyeicosatrienoic Acid + H2O + NADP+  (cytoplasm)
   Genes: Cyp2c29

116. Unspecific Monooxygenase
   Arachidonate + H+ + NADPH + Oxygen + 0.126695 prot_P56656 -> 8,9-Epoxyeicosatrienoic Acid + H2O + NADP+  (cytoplasm)
   Genes: Cyp2c39

117. Unspecific Monooxygenase
   Arachidonate + H+ + NADPH + Oxygen + 0.134418 prot_Q05A20 -> 8,9-Epoxyeicosatrienoic Acid + H2O + NADP+  (cytoplasm)
   Genes: Cyp1a1

118. Unspecific Monooxygenase
   Arachidonate + H+ + NADPH + Oxygen + 0.132044 prot_B6VGH4 -> 8,9-Epoxyeicosatrienoic Acid + H2O + NADP+  (cytoplasm)
   Genes: Cyp1a2

119. Unspecific Monooxygenase
   Arachidonate + H+ + NADPH + Oxygen + 1.70283 prot_Q3TNA0 -> 8,9-Epoxyeicosatrienoic Acid + H2O + NADP+  (cytoplasm)
   Genes: Cyp4b1

120. Unspecific Monooxygenase
   Arachidonate + H+ + NADPH + Oxygen + 0.119178 prot_Q9JMA7 -> 8,9-Epoxyeicosatrienoic Acid + H2O + NADP+  (cytoplasm)
   Genes: Cyp3a41b

121. Unspecific Monooxygenase
   Arachidonate + H+ + NADPH + Oxygen + 2.3714 prot_Q9CX98 -> 8,9-Epoxyeicosatrienoic Acid + H2O + NADP+  (cytoplasm)
   Genes: Cyp2u1

122. Unspecific Monooxygenase
   Arachidonate + H+ + NADPH + Oxygen + 0.116494 prot_D3Z707 -> 8,9-Epoxyeicosatrienoic Acid + H2O + NADP+  (cytoplasm)
   Genes: Cyp3a25

123. Unspecific Monooxygenase
   Arachidonate + H+ + NADPH + Oxygen + 0.405698 prot_Q3UW87 -> 8,9-Epoxyeicosatrienoic Acid + H2O + NADP+  (cytoplasm)
   Genes: Cyp3a13

124. Unspecific Monooxygenase
   Arachidonate + H+ + NADPH + Oxygen + 0.189056 prot_A0A0G2JE14 -> 8,9-Epoxyeicosatrienoic Acid + H2O + NADP+  (cytoplasm)
   Genes: Cyp3a59

125. Unspecific Monooxygenase
   Arachidonate + H+ + NADPH + Oxygen + 0.701266 prot_D3YYZ0 -> 8,9-Epoxyeicosatrienoic Acid + H2O + NADP+  (cytoplasm)
   Genes: Cyp3a57

126. Unspecific Monooxygenase
   Arachidonate + H+ + NADPH + Oxygen + 0.112999 prot_D3Z7F1 -> 8,9-Epoxyeicosatrienoic Acid + H2O + NADP+  (cytoplasm)
   Genes: Cyp2s1

127. Unspecific Monooxygenase
   Arachidonate + H+ + NADPH + Oxygen + 4.29393 prot_B2RY43 -> 8,9-Epoxyeicosatrienoic Acid + H2O + NADP+  (cytoplasm)
   Genes: Cyp4f40

128. Unspecific Monooxygenase
   Arachidonate + H+ + NADPH + Oxygen + 0.105531 prot_A0A3Q4EC89 -> 8,9-Epoxyeicosatrienoic Acid + H2O + NADP+  (cytoplasm)
   Genes: Cyp4f14

129. Unspecific Monooxygenase
   Arachidonate + H+ + NADPH + Oxygen + 3.29141 prot_Q6A152 -> 8,9-Epoxyeicosatrienoic Acid + H2O + NADP+  (cytoplasm)
   Genes: Cyp4x1

130. Unspecific Monooxygenase
   Arachidonate + H+ + NADPH + Oxygen + 11.7409 prot_Q8VCA4 -> 8,9-Epoxyeicosatrienoic Acid + H2O + NADP+  (cytoplasm)
   Genes: Cyp4f15

131. Unspecific Monooxygenase
   Arachidonate + H+ + NADPH + Oxygen + 0.179346 prot_Q3UEN8 -> 8,9-Epoxyeicosatrienoic Acid + H2O + NADP+  (cytoplasm)
   Genes: Cyp3a11

132. Unspecific Monooxygenase
   Arachidonate + H+ + NADPH + Oxygen + 0.129071 prot_G3X8Q9 -> 8,9-Epoxyeicosatrienoic Acid + H2O + NADP+  (cytoplasm)
   Genes: Cyp2b10

133. Unspecific Monooxygenase
   Arachidonate + H+ + NADPH + Oxygen + 7.25081 prot_P33267 -> 8,9-Epoxyeicosatrienoic Acid + H2O + NADP+  (cytoplasm)
   Genes: Cyp2f2

134. Unspecific Monooxygenase
   Arachidonate + H+ + NADPH + Oxygen + 0.128863 prot_P15392 -> 8,9-Epoxyeicosatrienoic Acid + H2O + NADP+  (cytoplasm)
   Genes: Cyp2a4

135. Unspecific Monooxygenase
   Arachidonate + H+ + NADPH + Oxygen + 0.0342229 prot_F7B9W9 -> 8,9-Epoxyeicosatrienoic Acid + H2O + NADP+  (cytoplasm)
   Genes: Cyp2a5

136. Unspecific Monooxygenase
   Arachidonate + H+ + NADPH + Oxygen + 0.131597 prot_Q9JMA7 -> 8,9-Epoxyeicosatrienoic Acid + H2O + NADP+  (cytoplasm)
   Genes: Cyp3a41a

137. Unspecific Monooxygenase
   Arachidonate + H+ + NADPH + Oxygen + 1.11748 prot_Q9EQW4 -> 8,9-Epoxyeicosatrienoic Acid + H2O + NADP+  (cytoplasm)
   Genes: Cyp3a44

138. Unspecific Monooxygenase
   Arachidonate + H+ + NADPH + Oxygen + 0.209243 prot_Q2KHL4 -> 8,9-Epoxyeicosatrienoic Acid + H2O + NADP+  (cytoplasm)
   Genes: Cyp3a16

139. Unspecific Monooxygenase
   Arachidonate + H+ + NADPH + Oxygen + 0.127306 prot_Q9D816 -> 8,9-Epoxyeicosatrienoic Acid + H2O + NADP+  (cytoplasm)
   Genes: Cyp2c55

140. Unspecific Monooxygenase
   Arachidonate + H+ + NADPH + Oxygen + 0.113145 prot_A0A1B0GSV7 -> 8,9-Epoxyeicosatrienoic Acid + H2O + NADP+  (cytoplasm)
   Genes: Cyp2e1

141. Unspecific Monooxygenase
   Arachidonate + H+ + NADPH + Oxygen + 0.131155 prot_O54750 -> 8,9-Epoxyeicosatrienoic Acid + H2O + NADP+  (cytoplasm)
   Genes: Cyp2j6

142. HMR 0950
   Arachidonate + H+ + NADPH + Oxygen + 5.37369 prot_Q91W87 -> 11,12-Epoxyeicosatrienoic Acid + H2O + NADP+  (cytoplasm)
   Genes: Cyp2d22

143. HMR 0950
   Arachidonate + H+ + NADPH + Oxygen + 0.107889 prot_C3UPC8 -> 11,12-Epoxyeicosatrienoic Acid + H2O + NADP+  (cytoplasm)
   Genes: Cyp19a1

144. HMR 0950
   Arachidonate + H+ + NADPH + Oxygen + 163.243 prot_Q8BRY0 -> 11,12-Epoxyeicosatrienoic Acid + H2O + NADP+  (cytoplasm)
   Genes: Cyp1b1

145. HMR 0950
   Arachidonate + H+ + NADPH + Oxygen + 198.571 prot_D6RJ25 -> 11,12-Epoxyeicosatrienoic Acid + H2O + NADP+  (cytoplasm)
   Genes: Cyp2c66

146. HMR 0950
   Arachidonate + H+ + NADPH + Oxygen + 0.127567 prot_Q148B1 -> 11,12-Epoxyeicosatrienoic Acid + H2O + NADP+  (cytoplasm)
   Genes: Cyp2c65

147. HMR 0950
   Arachidonate + H+ + NADPH + Oxygen + 0.127608 prot_P56655 -> 11,12-Epoxyeicosatrienoic Acid + H2O + NADP+  (cytoplasm)
   Genes: Cyp2c38

148. HMR 0950
   Arachidonate + H+ + NADPH + Oxygen + 0.126443 prot_Q64458 -> 11,12-Epoxyeicosatrienoic Acid + H2O + NADP+  (cytoplasm)
   Genes: Cyp2c29

149. HMR 0950
   Arachidonate + H+ + NADPH + Oxygen + 0.126695 prot_P56656 -> 11,12-Epoxyeicosatrienoic Acid + H2O + NADP+  (cytoplasm)
   Genes: Cyp2c39

150. HMR 0950
   Arachidonate + H+ + NADPH + Oxygen + 0.134418 prot_Q05A20 -> 11,12-Epoxyeicosatrienoic Acid + H2O + NADP+  (cytoplasm)
   Genes: Cyp1a1

151. HMR 0950
   Arachidonate + H+ + NADPH + Oxygen + 0.132044 prot_B6VGH4 -> 11,12-Epoxyeicosatrienoic Acid + H2O + NADP+  (cytoplasm)
   Genes: Cyp1a2

152. HMR 0950
   Arachidonate + H+ + NADPH + Oxygen + 1.70283 prot_Q3TNA0 -> 11,12-Epoxyeicosatrienoic Acid + H2O + NADP+  (cytoplasm)
   Genes: Cyp4b1

153. HMR 0950
   Arachidonate + H+ + NADPH + Oxygen + 0.119178 prot_Q9JMA7 -> 11,12-Epoxyeicosatrienoic Acid + H2O + NADP+  (cytoplasm)
   Genes: Cyp3a41b

154. HMR 0950
   Arachidonate + H+ + NADPH + Oxygen + 2.3714 prot_Q9CX98 -> 11,12-Epoxyeicosatrienoic Acid + H2O + NADP+  (cytoplasm)
   Genes: Cyp2u1

155. HMR 0950
   Arachidonate + H+ + NADPH + Oxygen + 0.116494 prot_D3Z707 -> 11,12-Epoxyeicosatrienoic Acid + H2O + NADP+  (cytoplasm)
   Genes: Cyp3a25

156. HMR 0950
   Arachidonate + H+ + NADPH + Oxygen + 0.405698 prot_Q3UW87 -> 11,12-Epoxyeicosatrienoic Acid + H2O + NADP+  (cytoplasm)
   Genes: Cyp3a13

157. HMR 0950
   Arachidonate + H+ + NADPH + Oxygen + 0.189056 prot_A0A0G2JE14 -> 11,12-Epoxyeicosatrienoic Acid + H2O + NADP+  (cytoplasm)
   Genes: Cyp3a59

158. HMR 0950
   Arachidonate + H+ + NADPH + Oxygen + 0.701266 prot_D3YYZ0 -> 11,12-Epoxyeicosatrienoic Acid + H2O + NADP+  (cytoplasm)
   Genes: Cyp3a57

159. HMR 0950
   Arachidonate + H+ + NADPH + Oxygen + 0.112999 prot_D3Z7F1 -> 11,12-Epoxyeicosatrienoic Acid + H2O + NADP+  (cytoplasm)
   Genes: Cyp2s1

160. HMR 0950
   Arachidonate + H+ + NADPH + Oxygen + 4.29393 prot_B2RY43 -> 11,12-Epoxyeicosatrienoic Acid + H2O + NADP+  (cytoplasm)
   Genes: Cyp4f40

161. HMR 0950
   Arachidonate + H+ + NADPH + Oxygen + 0.105531 prot_A0A3Q4EC89 -> 11,12-Epoxyeicosatrienoic Acid + H2O + NADP+  (cytoplasm)
   Genes: Cyp4f14

162. HMR 0950
   Arachidonate + H+ + NADPH + Oxygen + 3.29141 prot_Q6A152 -> 11,12-Epoxyeicosatrienoic Acid + H2O + NADP+  (cytoplasm)
   Genes: Cyp4x1

163. HMR 0950
   Arachidonate + H+ + NADPH + Oxygen + 11.7409 prot_Q8VCA4 -> 11,12-Epoxyeicosatrienoic Acid + H2O + NADP+  (cytoplasm)
   Genes: Cyp4f15

164. HMR 0950
   Arachidonate + H+ + NADPH + Oxygen + 0.179346 prot_Q3UEN8 -> 11,12-Epoxyeicosatrienoic Acid + H2O + NADP+  (cytoplasm)
   Genes: Cyp3a11

165. HMR 0950
   Arachidonate + H+ + NADPH + Oxygen + 0.129071 prot_G3X8Q9 -> 11,12-Epoxyeicosatrienoic Acid + H2O + NADP+  (cytoplasm)
   Genes: Cyp2b10

166. HMR 0950
   Arachidonate + H+ + NADPH + Oxygen + 7.25081 prot_P33267 -> 11,12-Epoxyeicosatrienoic Acid + H2O + NADP+  (cytoplasm)
   Genes: Cyp2f2

167. HMR 0950
   Arachidonate + H+ + NADPH + Oxygen + 0.128863 prot_P15392 -> 11,12-Epoxyeicosatrienoic Acid + H2O + NADP+  (cytoplasm)
   Genes: Cyp2a4

168. HMR 0950
   Arachidonate + H+ + NADPH + Oxygen + 0.0342229 prot_F7B9W9 -> 11,12-Epoxyeicosatrienoic Acid + H2O + NADP+  (cytoplasm)
   Genes: Cyp2a5

169. HMR 0950
   Arachidonate + H+ + NADPH + Oxygen + 0.131597 prot_Q9JMA7 -> 11,12-Epoxyeicosatrienoic Acid + H2O + NADP+  (cytoplasm)
   Genes: Cyp3a41a

170. HMR 0950
   Arachidonate + H+ + NADPH + Oxygen + 1.11748 prot_Q9EQW4 -> 11,12-Epoxyeicosatrienoic Acid + H2O + NADP+  (cytoplasm)
   Genes: Cyp3a44

171. HMR 0950
   Arachidonate + H+ + NADPH + Oxygen + 0.209243 prot_Q2KHL4 -> 11,12-Epoxyeicosatrienoic Acid + H2O + NADP+  (cytoplasm)
   Genes: Cyp3a16

172. HMR 0950
   Arachidonate + H+ + NADPH + Oxygen + 0.127306 prot_Q9D816 -> 11,12-Epoxyeicosatrienoic Acid + H2O + NADP+  (cytoplasm)
   Genes: Cyp2c55

173. HMR 0950
   Arachidonate + H+ + NADPH + Oxygen + 0.113145 prot_A0A1B0GSV7 -> 11,12-Epoxyeicosatrienoic Acid + H2O + NADP+  (cytoplasm)
   Genes: Cyp2e1

174. HMR 0950
   Arachidonate + H+ + NADPH + Oxygen + 0.131155 prot_O54750 -> 11,12-Epoxyeicosatrienoic Acid + H2O + NADP+  (cytoplasm)
   Genes: Cyp2j6

175. HMR 0954
   Arachidonate + H+ + NADPH + Oxygen + 5.37369 prot_Q91W87 -> 14,15-Epoxy-5,8,11-Eicosatrienoic Acid + H2O + NADP+  (cytoplasm)
   Genes: Cyp2d22

176. HMR 0954
   Arachidonate + H+ + NADPH + Oxygen + 0.107889 prot_C3UPC8 -> 14,15-Epoxy-5,8,11-Eicosatrienoic Acid + H2O + NADP+  (cytoplasm)
   Genes: Cyp19a1

177. HMR 0954
   Arachidonate + H+ + NADPH + Oxygen + 163.243 prot_Q8BRY0 -> 14,15-Epoxy-5,8,11-Eicosatrienoic Acid + H2O + NADP+  (cytoplasm)
   Genes: Cyp1b1

178. HMR 0954
   Arachidonate + H+ + NADPH + Oxygen + 198.571 prot_D6RJ25 -> 14,15-Epoxy-5,8,11-Eicosatrienoic Acid + H2O + NADP+  (cytoplasm)
   Genes: Cyp2c66

179. HMR 0954
   Arachidonate + H+ + NADPH + Oxygen + 0.127567 prot_Q148B1 -> 14,15-Epoxy-5,8,11-Eicosatrienoic Acid + H2O + NADP+  (cytoplasm)
   Genes: Cyp2c65

180. HMR 0954
   Arachidonate + H+ + NADPH + Oxygen + 0.127608 prot_P56655 -> 14,15-Epoxy-5,8,11-Eicosatrienoic Acid + H2O + NADP+  (cytoplasm)
   Genes: Cyp2c38

181. HMR 0954
   Arachidonate + H+ + NADPH + Oxygen + 0.126443 prot_Q64458 -> 14,15-Epoxy-5,8,11-Eicosatrienoic Acid + H2O + NADP+  (cytoplasm)
   Genes: Cyp2c29

182. HMR 0954
   Arachidonate + H+ + NADPH + Oxygen + 0.126695 prot_P56656 -> 14,15-Epoxy-5,8,11-Eicosatrienoic Acid + H2O + NADP+  (cytoplasm)
   Genes: Cyp2c39

183. HMR 0954
   Arachidonate + H+ + NADPH + Oxygen + 0.134418 prot_Q05A20 -> 14,15-Epoxy-5,8,11-Eicosatrienoic Acid + H2O + NADP+  (cytoplasm)
   Genes: Cyp1a1

184. HMR 0954
   Arachidonate + H+ + NADPH + Oxygen + 0.132044 prot_B6VGH4 -> 14,15-Epoxy-5,8,11-Eicosatrienoic Acid + H2O + NADP+  (cytoplasm)
   Genes: Cyp1a2

185. HMR 0954
   Arachidonate + H+ + NADPH + Oxygen + 1.70283 prot_Q3TNA0 -> 14,15-Epoxy-5,8,11-Eicosatrienoic Acid + H2O + NADP+  (cytoplasm)
   Genes: Cyp4b1

186. HMR 0954
   Arachidonate + H+ + NADPH + Oxygen + 0.119178 prot_Q9JMA7 -> 14,15-Epoxy-5,8,11-Eicosatrienoic Acid + H2O + NADP+  (cytoplasm)
   Genes: Cyp3a41b

187. HMR 0954
   Arachidonate + H+ + NADPH + Oxygen + 2.3714 prot_Q9CX98 -> 14,15-Epoxy-5,8,11-Eicosatrienoic Acid + H2O + NADP+  (cytoplasm)
   Genes: Cyp2u1

188. HMR 0954
   Arachidonate + H+ + NADPH + Oxygen + 0.116494 prot_D3Z707 -> 14,15-Epoxy-5,8,11-Eicosatrienoic Acid + H2O + NADP+  (cytoplasm)
   Genes: Cyp3a25

189. HMR 0954
   Arachidonate + H+ + NADPH + Oxygen + 0.405698 prot_Q3UW87 -> 14,15-Epoxy-5,8,11-Eicosatrienoic Acid + H2O + NADP+  (cytoplasm)
   Genes: Cyp3a13

190. HMR 0954
   Arachidonate + H+ + NADPH + Oxygen + 0.189056 prot_A0A0G2JE14 -> 14,15-Epoxy-5,8,11-Eicosatrienoic Acid + H2O + NADP+  (cytoplasm)
   Genes: Cyp3a59

191. HMR 0954
   Arachidonate + H+ + NADPH + Oxygen + 0.701266 prot_D3YYZ0 -> 14,15-Epoxy-5,8,11-Eicosatrienoic Acid + H2O + NADP+  (cytoplasm)
   Genes: Cyp3a57

192. HMR 0954
   Arachidonate + H+ + NADPH + Oxygen + 0.112999 prot_D3Z7F1 -> 14,15-Epoxy-5,8,11-Eicosatrienoic Acid + H2O + NADP+  (cytoplasm)
   Genes: Cyp2s1

193. HMR 0954
   Arachidonate + H+ + NADPH + Oxygen + 4.29393 prot_B2RY43 -> 14,15-Epoxy-5,8,11-Eicosatrienoic Acid + H2O + NADP+  (cytoplasm)
   Genes: Cyp4f40

194. HMR 0954
   Arachidonate + H+ + NADPH + Oxygen + 0.105531 prot_A0A3Q4EC89 -> 14,15-Epoxy-5,8,11-Eicosatrienoic Acid + H2O + NADP+  (cytoplasm)
   Genes: Cyp4f14

195. HMR 0954
   Arachidonate + H+ + NADPH + Oxygen + 3.29141 prot_Q6A152 -> 14,15-Epoxy-5,8,11-Eicosatrienoic Acid + H2O + NADP+  (cytoplasm)
   Genes: Cyp4x1

196. HMR 0954
   Arachidonate + H+ + NADPH + Oxygen + 11.7409 prot_Q8VCA4 -> 14,15-Epoxy-5,8,11-Eicosatrienoic Acid + H2O + NADP+  (cytoplasm)
   Genes: Cyp4f15

197. HMR 0954
   Arachidonate + H+ + NADPH + Oxygen + 0.179346 prot_Q3UEN8 -> 14,15-Epoxy-5,8,11-Eicosatrienoic Acid + H2O + NADP+  (cytoplasm)
   Genes: Cyp3a11

198. HMR 0954
   Arachidonate + H+ + NADPH + Oxygen + 0.129071 prot_G3X8Q9 -> 14,15-Epoxy-5,8,11-Eicosatrienoic Acid + H2O + NADP+  (cytoplasm)
   Genes: Cyp2b10

199. HMR 0954
   Arachidonate + H+ + NADPH + Oxygen + 7.25081 prot_P33267 -> 14,15-Epoxy-5,8,11-Eicosatrienoic Acid + H2O + NADP+  (cytoplasm)
   Genes: Cyp2f2

200. HMR 0954
   Arachidonate + H+ + NADPH + Oxygen + 0.128863 prot_P15392 -> 14,15-Epoxy-5,8,11-Eicosatrienoic Acid + H2O + NADP+  (cytoplasm)
   Genes: Cyp2a4

201. HMR 0954
   Arachidonate + H+ + NADPH + Oxygen + 0.0342229 prot_F7B9W9 -> 14,15-Epoxy-5,8,11-Eicosatrienoic Acid + H2O + NADP+  (cytoplasm)
   Genes: Cyp2a5

202. HMR 0954
   Arachidonate + H+ + NADPH + Oxygen + 0.131597 prot_Q9JMA7 -> 14,15-Epoxy-5,8,11-Eicosatrienoic Acid + H2O + NADP+  (cytoplasm)
   Genes: Cyp3a41a

203. HMR 0954
   Arachidonate + H+ + NADPH + Oxygen + 1.11748 prot_Q9EQW4 -> 14,15-Epoxy-5,8,11-Eicosatrienoic Acid + H2O + NADP+  (cytoplasm)
   Genes: Cyp3a44

204. HMR 0954
   Arachidonate + H+ + NADPH + Oxygen + 0.209243 prot_Q2KHL4 -> 14,15-Epoxy-5,8,11-Eicosatrienoic Acid + H2O + NADP+  (cytoplasm)
   Genes: Cyp3a16

205. HMR 0954
   Arachidonate + H+ + NADPH + Oxygen + 0.127306 prot_Q9D816 -> 14,15-Epoxy-5,8,11-Eicosatrienoic Acid + H2O + NADP+  (cytoplasm)
   Genes: Cyp2c55

206. HMR 0954
   Arachidonate + H+ + NADPH + Oxygen + 0.113145 prot_A0A1B0GSV7 -> 14,15-Epoxy-5,8,11-Eicosatrienoic Acid + H2O + NADP+  (cytoplasm)
   Genes: Cyp2e1

207. HMR 0954
   Arachidonate + H+ + NADPH + Oxygen + 0.131155 prot_O54750 -> 14,15-Epoxy-5,8,11-Eicosatrienoic Acid + H2O + NADP+  (cytoplasm)
   Genes: Cyp2j6

208. RE2563
   2-Arachidonoylglycerol + H2O + 0.912804 prot_standard -> Arachidonate + Glycerol + H+  (cytoplasm)
   MetaNetX MNXR103699

209. RE2563 (reversible)
   Arachidonate + Glycerol + H+ + 0.912804 prot_standard -> 2-Arachidonoylglycerol + H2O  (cytoplasm)
   MetaNetX MNXR103699

210. Unspecific Monooxygenase
   Arachidonate + FADH2 + Oxygen + 0.912804 prot_standard -> 5,6-Epoxy-8,11,14-eicosatrienoic Acid + FAD + H2O  (cytoplasm)
   MetaNetX MNXR103862

211. Unspecific Monooxygenase
   Arachidonate + FADH2 + Oxygen + 0.912804 prot_standard -> 11,12-Epoxyeicosatrienoic Acid + FAD + H2O  (cytoplasm)
   MetaNetX MNXR103863

212. Unspecific Monooxygenase
   Arachidonate + FADH2 + Oxygen + 0.912804 prot_standard -> 8,9-Epoxyeicosatrienoic Acid + FAD + H2O  (cytoplasm)
   MetaNetX MNXR103864

213. Unspecific Monooxygenase
   Arachidonate + FADH2 + Oxygen + 0.912804 prot_standard -> 14,15-Epoxy-5,8,11-Eicosatrienoic Acid + FAD + H2O  (cytoplasm)
   MetaNetX MNXR103865

214. Arachidonate 5-Lipoxygenase
   15S-Hydroperoxyeicosatetraenoate + Oxygen + 0.912804 prot_standard -> 5(S),6(S)-Epoxy-15(S)-Hydroxy-7E,9E,11Z,13E-Eicosatetraenoic Acid Anion + Hydrogen Peroxide  (cytoplasm)
   MetaNetX MNXR103777

215. Arachidonate 12-Lipoxygenase
   15S-Hydroperoxyeicosatetraenoate + 0.617504 prot_A2CF85 -> 14,15-Dihete  (cytoplasm)
   Genes: Alox12
   MetaNetX MNXR103778

216. Arachidonate 12-Lipoxygenase (reversible)
   14,15-Dihete + 4.91323 prot_A2CF85 -> 15S-Hydroperoxyeicosatetraenoate  (cytoplasm)
   Genes: Alox12
   MetaNetX MNXR103778

217. Arachidonate 5-Lipoxygenase
   2 14,15-Dihete + Oxygen + 0.912804 prot_standard -> 2 Lipoxin B4  (cytoplasm)
   MetaNetX MNXR103782